One subsystem of AGORA2 Helicobacter pylori B128, a genome-scale metabolic model of Helicobacter pylori B128, version 2.01: 6 reactions and 2 genes.
Reactions are grouped by the subsystem they have in other AGORA2 strains.

- 2-deoxyadenosine + phosphate <=> 2-Deoxy-D-ribose 1-phosphate + Adenine in the cytoplasm. Purine-Nucleoside Phosphorylase (Deoxyadenosine) (EC 2.4.2.1), encoded by HPB128_4g3.
- Deoxyguanosine + phosphate <=> 2-Deoxy-D-ribose 1-phosphate + Guanine in the cytoplasm. Purine-Nucleoside Phosphorylase (Deoxyguanosine) (EC 2.4.2.1, 2.4.2.4), encoded by HPB128_4g3.
- Deoxyinosine + phosphate <=> 2-Deoxy-D-ribose 1-phosphate + Hypoxanthine in the cytoplasm. Purine-Nucleoside Phosphorylase (Deoxyinosine) (EC 2.4.2.1, 2.4.2.4), encoded by HPB128_4g3.
- Inosine + phosphate <=> Hypoxanthine + alpha-D-Ribose 1-phosphate in the cytoplasm. Purine-Nucleoside Phosphorylase (Inosine) (EC 2.4.2.1, 2.4.2.15), encoded by HPB128_4g3.
- Guanosine + phosphate <=> Guanine + alpha-D-Ribose 1-phosphate in the cytoplasm. Purine-Nucleoside Phosphorylase (Guanosine) (EC 2.4.2.1, 2.4.2.15), encoded by HPB128_4g3.
- Diphosphate + Xanthosine 5-phosphate <=> 5-Phospho-alpha-D-ribose 1-diphosphate + Xanthine in the cytoplasm. Xanthine phosphoribosyltransferase, reversible (EC 2.4.2.22, 2.4.2.8), encoded by HPB128_186g3.

Subsystem: Purine catabolism